AGORA2 Escherichia coli 2872000: N-glycan degradation
Organism: Escherichia coli 2872000
7 reactions and 7 genes.

reaction | equation | compartment | EC | gene rule | PMID
CMP-N-acetylneuraminate:alpha-N-acetylneuraminyl-2,3-beta-D-galactoside alpha-2,8-N-acetylneuraminyltransferase | CMP-N-acetyl-beta-neuraminate(2-) + alpha-N-acetylneuraminosyl-(2->3)-beta-D-galactosyl-(1->4)-beta-D-glucosylceramide(1-) <-> CMP + GD3 + H+ | cytosol | - | EC2872000_RS02330 | -
CMP-N-acetylneuraminate:alpha-N-acetylneuraminyl-2,3-beta-D-galactoside alpha-2,8-N-acetylneuraminyltransferase | alpha-N-Acetylneuraminyl-2,3-beta-D-galactosyl-R + CMP-N-acetyl-beta-neuraminate(2-) <-> alpha-N-Acetylneuraminyl-2,8-alpha-N-acetylneuraminyl-2,3-beta-D- galactosyl-R + CMP + H+ | cytosol | - | EC2872000_RS02330 | -
Acylneuraminyl hydrolase | N-acetylneuraminate + GT1b <-> GQ1 + H2O | cytosol | - | WP_000871505.1 | -
Acylneuraminyl hydrolase | N-acetylneuraminate + D-galactosyl-N-acylsphingosine + H+ <-> N-Acetylneuraminyl-Galactosylceramide + H2O | cytosol | - | WP_000871505.1 | -
beta-L-galactose-1-phosphate phosphohydrolase | D-galactopyranose 1-phosphate + H2O <-> L-Galactose + phosphate | cytosol | - | WP_001299673.1 | -
D-Galactosyl-N-acetyl-D-galactosaminyl-(N-acetylneuraminyl)-D- galactosyl-D-glucosylceramide galactohydrolase | ganglioside GM1 + H2O <-> N-Acetyl-D-galactosaminyl-1,4-beta-N-acetylneuraminyl-2,3-alpha-D- galactosyl-1,4-beta-D-glucosylceramide + D-Galactose | cytosol | - | EC2872000_RS01965 or WP_001704830.1 | -
UDP-alpha-D-galactose:D-galactosyl-(1->4)-beta-D-glucosyl-R 3-beta-galactosyltransferase | D-Galactosyl-1,4-beta-D-glucosyl-R + UDP-D-galactose(2-) <-> D-Galactosyl-1,3-beta-D-galactosyl-1,4-beta-D-glucosyl-R + H+ + UDP | cytosol | - | WP_000139680.1 or EC2872000_RS00865 | -